Reactions with no subsystem in an organism or community that the file does not name (part 3 of 4)
Subsystem of model_PC (akey7/RBC-GEM-akey7), a genome-scale metabolic model of an organism or community that the file does not name. It holds 852 reactions and 135 genes.

410. enzyme_OXYHBAOX_fwd_pc concentration
   0.188394 cplx_MONOMER_HBG1 → enzyme_OXYHBAOX_fwd  (protein compartment)
   Genes: HBG1

411. cplx_MONOMER_HBG2_pc concentration
   protein_HBG2 → cplx_MONOMER_HBG2  (protein compartment)
   Genes: HBG2

412. cplx_MONOMER_HBG2_pc concentration
   cplx_MONOMER_HBG2 →  (protein compartment)
   Genes: HBG2

413. enzyme_HB23DPGB_fwd_pc concentration
   0.188377 cplx_MONOMER_HBG2 → enzyme_HB23DPGB_fwd  (protein compartment)
   Genes: HBG2

414. enzyme_HB23DPGB_rev_pc concentration
   0.188377 cplx_MONOMER_HBG2 → enzyme_HB23DPGB_rev  (protein compartment)
   Genes: HBG2

415. enzyme_HBO2B1_fwd_pc concentration
   0.188377 cplx_MONOMER_HBG2 → enzyme_HBO2B1_fwd  (protein compartment)
   Genes: HBG2

416. enzyme_HBO2B1_rev_pc concentration
   0.188377 cplx_MONOMER_HBG2 → enzyme_HBO2B1_rev  (protein compartment)
   Genes: HBG2

417. enzyme_HBO2B2_fwd_pc concentration
   0.188377 cplx_MONOMER_HBG2 → enzyme_HBO2B2_fwd  (protein compartment)
   Genes: HBG2

418. enzyme_HBO2B2_rev_pc concentration
   0.188377 cplx_MONOMER_HBG2 → enzyme_HBO2B2_rev  (protein compartment)
   Genes: HBG2

419. enzyme_OXYHBAOX_fwd_pc concentration
   0.188377 cplx_MONOMER_HBG2 → enzyme_OXYHBAOX_fwd  (protein compartment)
   Genes: HBG2

420. cplx_MONOMER_HBM_pc concentration
   protein_HBM → cplx_MONOMER_HBM  (protein compartment)
   Genes: HBM

421. cplx_MONOMER_HBM_pc concentration
   cplx_MONOMER_HBM →  (protein compartment)
   Genes: HBM

422. enzyme_HB23DPGB_fwd_pc concentration
   0.183888 cplx_MONOMER_HBM → enzyme_HB23DPGB_fwd  (protein compartment)
   Genes: HBM

423. enzyme_HB23DPGB_rev_pc concentration
   0.183888 cplx_MONOMER_HBM → enzyme_HB23DPGB_rev  (protein compartment)
   Genes: HBM

424. enzyme_HBO2B1_fwd_pc concentration
   0.183888 cplx_MONOMER_HBM → enzyme_HBO2B1_fwd  (protein compartment)
   Genes: HBM

425. enzyme_HBO2B1_rev_pc concentration
   0.183888 cplx_MONOMER_HBM → enzyme_HBO2B1_rev  (protein compartment)
   Genes: HBM

426. enzyme_HBO2B2_fwd_pc concentration
   0.183888 cplx_MONOMER_HBM → enzyme_HBO2B2_fwd  (protein compartment)
   Genes: HBM

427. enzyme_HBO2B2_rev_pc concentration
   0.183888 cplx_MONOMER_HBM → enzyme_HBO2B2_rev  (protein compartment)
   Genes: HBM

428. enzyme_OXYHBAOX_fwd_pc concentration
   0.183888 cplx_MONOMER_HBM → enzyme_OXYHBAOX_fwd  (protein compartment)
   Genes: HBM

429. cplx_MONOMER_HBQ1_pc concentration
   protein_HBQ1 → cplx_MONOMER_HBQ1  (protein compartment)
   Genes: HBQ1

430. cplx_MONOMER_HBQ1_pc concentration
   cplx_MONOMER_HBQ1 →  (protein compartment)
   Genes: HBQ1

431. enzyme_HB23DPGB_fwd_pc concentration
   0.182939 cplx_MONOMER_HBQ1 → enzyme_HB23DPGB_fwd  (protein compartment)
   Genes: HBQ1

432. enzyme_HB23DPGB_rev_pc concentration
   0.182939 cplx_MONOMER_HBQ1 → enzyme_HB23DPGB_rev  (protein compartment)
   Genes: HBQ1

433. enzyme_HBO2B1_fwd_pc concentration
   0.182939 cplx_MONOMER_HBQ1 → enzyme_HBO2B1_fwd  (protein compartment)
   Genes: HBQ1

434. enzyme_HBO2B1_rev_pc concentration
   0.182939 cplx_MONOMER_HBQ1 → enzyme_HBO2B1_rev  (protein compartment)
   Genes: HBQ1

435. enzyme_HBO2B2_fwd_pc concentration
   0.182939 cplx_MONOMER_HBQ1 → enzyme_HBO2B2_fwd  (protein compartment)
   Genes: HBQ1

436. enzyme_HBO2B2_rev_pc concentration
   0.182939 cplx_MONOMER_HBQ1 → enzyme_HBO2B2_rev  (protein compartment)
   Genes: HBQ1

437. enzyme_OXYHBAOX_fwd_pc concentration
   0.182939 cplx_MONOMER_HBQ1 → enzyme_OXYHBAOX_fwd  (protein compartment)
   Genes: HBQ1

438. cplx_MONOMER_HBZ_pc concentration
   protein_HBZ → cplx_MONOMER_HBZ  (protein compartment)
   Genes: HBZ

439. cplx_MONOMER_HBZ_pc concentration
   cplx_MONOMER_HBZ →  (protein compartment)
   Genes: HBZ

440. enzyme_HB23DPGB_fwd_pc concentration
   0.18409 cplx_MONOMER_HBZ → enzyme_HB23DPGB_fwd  (protein compartment)
   Genes: HBZ

441. enzyme_HB23DPGB_rev_pc concentration
   0.18409 cplx_MONOMER_HBZ → enzyme_HB23DPGB_rev  (protein compartment)
   Genes: HBZ

442. enzyme_HBO2B1_fwd_pc concentration
   0.18409 cplx_MONOMER_HBZ → enzyme_HBO2B1_fwd  (protein compartment)
   Genes: HBZ

443. enzyme_HBO2B1_rev_pc concentration
   0.18409 cplx_MONOMER_HBZ → enzyme_HBO2B1_rev  (protein compartment)
   Genes: HBZ

444. enzyme_HBO2B2_fwd_pc concentration
   0.18409 cplx_MONOMER_HBZ → enzyme_HBO2B2_fwd  (protein compartment)
   Genes: HBZ

445. enzyme_HBO2B2_rev_pc concentration
   0.18409 cplx_MONOMER_HBZ → enzyme_HBO2B2_rev  (protein compartment)
   Genes: HBZ

446. enzyme_OXYHBAOX_fwd_pc concentration
   0.18409 cplx_MONOMER_HBZ → enzyme_OXYHBAOX_fwd  (protein compartment)
   Genes: HBZ

447. cplx_MONOMER_HK1_pc concentration
   protein_HK1 → cplx_MONOMER_HK1  (protein compartment)
   Genes: HK1

448. cplx_MONOMER_HK1_pc concentration
   cplx_MONOMER_HK1 →  (protein compartment)
   Genes: HK1

449. enzyme_HEX1_fwd_pc concentration
   0.752413 cplx_MONOMER_HK1 → enzyme_HEX1_fwd  (protein compartment)
   Genes: HK1

450. enzyme_HEX1_fwd_pc concentration
   enzyme_HEX1_fwd → enzyme_HEX1_total  (protein compartment)
   Genes: HK3 or HK1

451. enzyme_HEX1_total_pc concentration
   enzyme_HEX1_total →  (protein compartment)
   Genes: HK3 or HK1

452. cplx_MONOMER_HK3_pc concentration
   protein_HK3 → cplx_MONOMER_HK3  (protein compartment)
   Genes: HK3

453. cplx_MONOMER_HK3_pc concentration
   cplx_MONOMER_HK3 →  (protein compartment)
   Genes: HK3

454. enzyme_HEX1_fwd_pc concentration
   0.734709 cplx_MONOMER_HK3 → enzyme_HEX1_fwd  (protein compartment)
   Genes: HK3

455. cplx_HOMOTETRAMER_HPRT1_pc concentration
   4 protein_HPRT1 → cplx_HOMOTETRAMER_HPRT1  (protein compartment)
   Genes: HPRT1

456. cplx_HOMOTETRAMER_HPRT1_pc concentration
   cplx_HOMOTETRAMER_HPRT1 →  (protein compartment)
   Genes: HPRT1

457. enzyme_HXPRT_fwd_pc concentration
   0.730873 cplx_HOMOTETRAMER_HPRT1 → enzyme_HXPRT_fwd  (protein compartment)
   Genes: HPRT1

458. enzyme_HXPRT_fwd_pc concentration
   enzyme_HXPRT_fwd → enzyme_HXPRT_total  (protein compartment)
   Genes: HPRT1

459. enzyme_HXPRT_total_pc concentration
   enzyme_HXPRT_total →  (protein compartment)
   Genes: HPRT1

460. cplx_MONOMER_HSPA8_pc concentration
   protein_HSPA8 → cplx_MONOMER_HSPA8  (protein compartment)
   Genes: HSPA8

461. cplx_MONOMER_HSPA8_pc concentration
   cplx_MONOMER_HSPA8 →  (protein compartment)
   Genes: HSPA8

462. enzyme_NTPA_fwd_pc concentration
   0.571887 cplx_MONOMER_HSPA8 → enzyme_NTPA_fwd  (protein compartment)
   Genes: HSPA8

463. cplx_HOMOTETRAMER_KCNAB2_pc concentration
   4 protein_KCNAB2 → cplx_HOMOTETRAMER_KCNAB2  (protein compartment)
   Genes: KCNAB2

464. cplx_HOMOTETRAMER_KCNAB2_pc concentration
   cplx_HOMOTETRAMER_KCNAB2 →  (protein compartment)
   Genes: KCNAB2

465. enzyme_Kt1_fwd_pc concentration
   1.07298 cplx_HOMOTETRAMER_KCNAB2 → enzyme_Kt1_fwd  (protein compartment)
   Genes: KCNAB2

466. cplx_HOMODIMER_KCNK5_pc concentration
   2 protein_KCNK5 → cplx_HOMODIMER_KCNK5  (protein compartment)
   Genes: KCNK5

467. cplx_HOMODIMER_KCNK5_pc concentration
   cplx_HOMODIMER_KCNK5 →  (protein compartment)
   Genes: KCNK5

468. enzyme_Kt1_fwd_pc concentration
   0.796508 cplx_HOMODIMER_KCNK5 → enzyme_Kt1_fwd  (protein compartment)
   Genes: KCNK5

469. cplx_HOMOTETRAMER_KCNN4_pc concentration
   4 protein_KCNN4 → cplx_HOMOTETRAMER_KCNN4  (protein compartment)
   Genes: KCNN4

470. cplx_HOMOTETRAMER_KCNN4_pc concentration
   cplx_HOMOTETRAMER_KCNN4 →  (protein compartment)
   Genes: KCNN4

471. enzyme_Kt1_fwd_pc concentration
   1.20211 cplx_HOMOTETRAMER_KCNN4 → enzyme_Kt1_fwd  (protein compartment)
   Genes: KCNN4

472. cplx_HOMOTETRAMER_LDHA_pc concentration
   4 protein_LDHA → cplx_HOMOTETRAMER_LDHA  (protein compartment)
   Genes: LDHA

473. cplx_HOMOTETRAMER_LDHA_pc concentration
   cplx_HOMOTETRAMER_LDHA →  (protein compartment)
   Genes: LDHA

474. enzyme_LDH_L_fwd_pc concentration
   0.987112 cplx_HOMOTETRAMER_LDHA → enzyme_LDH_L_fwd  (protein compartment)
   Genes: LDHA

475. enzyme_LDH_L_fwd_pc concentration
   enzyme_LDH_L_fwd → enzyme_LDH_L_total  (protein compartment)
   Genes: LDHB or (LDHA and LDHB) or LDHA

476. enzyme_LDH_L_total_pc concentration
   enzyme_LDH_L_total →  (protein compartment)
   Genes: LDHB or (LDHA and LDHB) or LDHA

477. enzyme_LDH_L_rev_pc concentration
   0.987112 cplx_HOMOTETRAMER_LDHA → enzyme_LDH_L_rev  (protein compartment)
   Genes: LDHA

478. enzyme_LDH_L_rev_pc concentration
   enzyme_LDH_L_rev → enzyme_LDH_L_total  (protein compartment)
   Genes: LDHB or (LDHA and LDHB) or LDHA

479. cplx_HETEROTETRAMER_LDHA_LDHB_A1B3_pc concentration
   protein_LDHA + 3 protein_LDHB → cplx_HETEROTETRAMER_LDHA_LDHB_A1B3  (protein compartment)
   Genes: LDHA and LDHB

480. cplx_HETEROTETRAMER_LDHA_LDHB_A1B3_pc concentration
   cplx_HETEROTETRAMER_LDHA_LDHB_A1B3 →  (protein compartment)
   Genes: LDHA and LDHB

481. enzyme_LDH_L_fwd_pc concentration
   0.986214 cplx_HETEROTETRAMER_LDHA_LDHB_A1B3 → enzyme_LDH_L_fwd  (protein compartment)
   Genes: LDHA and LDHB

482. enzyme_LDH_L_rev_pc concentration
   0.986214 cplx_HETEROTETRAMER_LDHA_LDHB_A1B3 → enzyme_LDH_L_rev  (protein compartment)
   Genes: LDHA and LDHB

483. cplx_HETEROTETRAMER_LDHA_LDHB_A2B2_pc concentration
   2 protein_LDHA + 2 protein_LDHB → cplx_HETEROTETRAMER_LDHA_LDHB_A2B2  (protein compartment)
   Genes: LDHA and LDHB

484. cplx_HETEROTETRAMER_LDHA_LDHB_A2B2_pc concentration
   cplx_HETEROTETRAMER_LDHA_LDHB_A2B2 →  (protein compartment)
   Genes: LDHA and LDHB

485. enzyme_LDH_L_fwd_pc concentration
   0.986513 cplx_HETEROTETRAMER_LDHA_LDHB_A2B2 → enzyme_LDH_L_fwd  (protein compartment)
   Genes: LDHA and LDHB

486. enzyme_LDH_L_rev_pc concentration
   0.986513 cplx_HETEROTETRAMER_LDHA_LDHB_A2B2 → enzyme_LDH_L_rev  (protein compartment)
   Genes: LDHA and LDHB

487. cplx_HETEROTETRAMER_LDHA_LDHB_A3B1_pc concentration
   3 protein_LDHA + protein_LDHB → cplx_HETEROTETRAMER_LDHA_LDHB_A3B1  (protein compartment)
   Genes: LDHA and LDHB

488. cplx_HETEROTETRAMER_LDHA_LDHB_A3B1_pc concentration
   cplx_HETEROTETRAMER_LDHA_LDHB_A3B1 →  (protein compartment)
   Genes: LDHA and LDHB

489. enzyme_LDH_L_fwd_pc concentration
   0.986813 cplx_HETEROTETRAMER_LDHA_LDHB_A3B1 → enzyme_LDH_L_fwd  (protein compartment)
   Genes: LDHA and LDHB

490. enzyme_LDH_L_rev_pc concentration
   0.986813 cplx_HETEROTETRAMER_LDHA_LDHB_A3B1 → enzyme_LDH_L_rev  (protein compartment)
   Genes: LDHA and LDHB

491. cplx_HOMOTETRAMER_LDHB_pc concentration
   4 protein_LDHB → cplx_HOMOTETRAMER_LDHB  (protein compartment)
   Genes: LDHB

492. cplx_HOMOTETRAMER_LDHB_pc concentration
   cplx_HOMOTETRAMER_LDHB →  (protein compartment)
   Genes: LDHB

493. enzyme_LDH_L_fwd_pc concentration
   0.985915 cplx_HOMOTETRAMER_LDHB → enzyme_LDH_L_fwd  (protein compartment)
   Genes: LDHB

494. enzyme_LDH_L_rev_pc concentration
   0.985915 cplx_HOMOTETRAMER_LDHB → enzyme_LDH_L_rev  (protein compartment)
   Genes: LDHB

495. cplx_HOMODIMER_LHPP_pc concentration
   2 protein_LHPP → cplx_HOMODIMER_LHPP  (protein compartment)
   Genes: LHPP

496. cplx_HOMODIMER_LHPP_pc concentration
   cplx_HOMODIMER_LHPP →  (protein compartment)
   Genes: LHPP

497. enzyme_PPA_fwd_pc concentration
   0.494052 cplx_HOMODIMER_LHPP → enzyme_PPA_fwd  (protein compartment)
   Genes: LHPP

498. enzyme_PPA_fwd_pc concentration
   enzyme_PPA_fwd → enzyme_PPA_total  (protein compartment)
   Genes: PPA1 or LHPP or PRUNE1 or PPA2

499. enzyme_PPA_total_pc concentration
   enzyme_PPA_total →  (protein compartment)
   Genes: PPA1 or LHPP or PRUNE1 or PPA2

500. cplx_COMPLEX_VCP_NPLOC4_UFD1_UBXN1_pc concentration
   protein_NPLOC4 + 6 protein_UBXN1 → cplx_COMPLEX_VCP_NPLOC4_UFD1_UBXN1  (protein compartment)
   Genes: NPLOC4 and UBXN1 and UFD1 and VCP

501. cplx_COMPLEX_VCP_NPLOC4_UFD1_UBXN1_pc concentration
   cplx_COMPLEX_VCP_NPLOC4_UFD1_UBXN1 →  (protein compartment)
   Genes: NPLOC4 and UBXN1 and UFD1 and VCP

502. enzyme_NTPA_fwd_pc concentration
   1.55058 cplx_COMPLEX_VCP_NPLOC4_UFD1_UBXN1 → enzyme_NTPA_fwd  (protein compartment)
   Genes: NPLOC4 and UBXN1 and UFD1 and VCP

503. cplx_COMPLEX_VCP_NPLOC4_UFD1_UBXN7_pc concentration
   protein_NPLOC4 + 6 protein_UBXN7 → cplx_COMPLEX_VCP_NPLOC4_UFD1_UBXN7  (protein compartment)
   Genes: NPLOC4 and UBXN7 and UFD1 and VCP

504. cplx_COMPLEX_VCP_NPLOC4_UFD1_UBXN7_pc concentration
   cplx_COMPLEX_VCP_NPLOC4_UFD1_UBXN7 →  (protein compartment)
   Genes: NPLOC4 and UBXN7 and UFD1 and VCP

505. enzyme_NTPA_fwd_pc concentration
   2.08255 cplx_COMPLEX_VCP_NPLOC4_UFD1_UBXN7 → enzyme_NTPA_fwd  (protein compartment)
   Genes: NPLOC4 and UBXN7 and UFD1 and VCP

506. cplx_COMPLEX_VCP_NPLOC4_UFD1_pc concentration
   protein_NPLOC4 + 6 protein_UFD1 → cplx_COMPLEX_VCP_NPLOC4_UFD1  (protein compartment)
   Genes: NPLOC4 and UFD1 and VCP

507. cplx_COMPLEX_VCP_NPLOC4_UFD1_pc concentration
   cplx_COMPLEX_VCP_NPLOC4_UFD1 →  (protein compartment)
   Genes: NPLOC4 and UFD1 and VCP

508. enzyme_NTPA_fwd_pc concentration
   1.58129 cplx_COMPLEX_VCP_NPLOC4_UFD1 → enzyme_NTPA_fwd  (protein compartment)
   Genes: NPLOC4 and UFD1 and VCP

509. cplx_HOMOHEXAMER_NSF_pc concentration
   6 protein_NSF → cplx_HOMOHEXAMER_NSF  (protein compartment)
   Genes: NSF

510. cplx_HOMOHEXAMER_NSF_pc concentration
   cplx_HOMOHEXAMER_NSF →  (protein compartment)
   Genes: NSF

511. enzyme_NTPA_fwd_pc concentration
   2.45872 cplx_HOMOHEXAMER_NSF → enzyme_NTPA_fwd  (protein compartment)
   Genes: NSF

512. cplx_COMPLEX_VCP_NSFL1C_pc concentration
   3 protein_NSFL1C + 6 protein_VCP → cplx_COMPLEX_VCP_NSFL1C  (protein compartment)
   Genes: NSFL1C and VCP

513. cplx_COMPLEX_VCP_NSFL1C_pc concentration
   cplx_COMPLEX_VCP_NSFL1C →  (protein compartment)
   Genes: NSFL1C and VCP

514. enzyme_NTPA_fwd_pc concentration
   3.03941 cplx_COMPLEX_VCP_NSFL1C → enzyme_NTPA_fwd  (protein compartment)
   Genes: NSFL1C and VCP

515. cplx_HOMOTETRAMER_NT5C2_pc concentration
   4 protein_NT5C2 → cplx_HOMOTETRAMER_NT5C2  (protein compartment)
   Genes: NT5C2

516. cplx_HOMOTETRAMER_NT5C2_pc concentration
   cplx_HOMOTETRAMER_NT5C2 →  (protein compartment)
   Genes: NT5C2

517. enzyme_NTDAMP_fwd_pc concentration
   1.51497 cplx_HOMOTETRAMER_NT5C2 → enzyme_NTDAMP_fwd  (protein compartment)
   Genes: NT5C2

518. enzyme_NTDAMP_fwd_pc concentration
   enzyme_NTDAMP_fwd → enzyme_NTDAMP_total  (protein compartment)
   Genes: NT5C2

519. enzyme_NTDAMP_total_pc concentration
   enzyme_NTDAMP_total →  (protein compartment)
   Genes: NT5C2

520. enzyme_NTDIMP_fwd_pc concentration
   1.51497 cplx_HOMOTETRAMER_NT5C2 → enzyme_NTDIMP_fwd  (protein compartment)
   Genes: NT5C2

521. enzyme_NTDIMP_fwd_pc concentration
   enzyme_NTDIMP_fwd → enzyme_NTDIMP_total  (protein compartment)
   Genes: NT5C2

522. enzyme_NTDIMP_total_pc concentration
   enzyme_NTDIMP_total →  (protein compartment)
   Genes: NT5C2

523. cplx_HOMOTRIMER_P2RX1_pc concentration
   3 protein_P2RX1 → cplx_HOMOTRIMER_P2RX1  (protein compartment)
   Genes: P2RX1

524. cplx_HOMOTRIMER_P2RX1_pc concentration
   cplx_HOMOTRIMER_P2RX1 →  (protein compartment)
   Genes: P2RX1

525. enzyme_Kt1_fwd_pc concentration
   0.926941 cplx_HOMOTRIMER_P2RX1 → enzyme_Kt1_fwd  (protein compartment)
   Genes: P2RX1

526. enzyme_NAt_fwd_pc concentration
   0.926941 cplx_HOMOTRIMER_P2RX1 → enzyme_NAt_fwd  (protein compartment)
   Genes: P2RX1

527. enzyme_CA2t_fwd_pc concentration
   0.926941 cplx_HOMOTRIMER_P2RX1 → enzyme_CA2t_fwd  (protein compartment)
   Genes: P2RX1

528. cplx_HOMOTRIMER_P2RX2_pc concentration
   3 protein_P2RX2 → cplx_HOMOTRIMER_P2RX2  (protein compartment)
   Genes: P2RX2

529. cplx_HOMOTRIMER_P2RX2_pc concentration
   cplx_HOMOTRIMER_P2RX2 →  (protein compartment)
   Genes: P2RX2

530. enzyme_Kt1_fwd_pc concentration
   1.02974 cplx_HOMOTRIMER_P2RX2 → enzyme_Kt1_fwd  (protein compartment)
   Genes: P2RX2

531. enzyme_NAt_fwd_pc concentration
   1.02974 cplx_HOMOTRIMER_P2RX2 → enzyme_NAt_fwd  (protein compartment)
   Genes: P2RX2

532. enzyme_CA2t_fwd_pc concentration
   1.02974 cplx_HOMOTRIMER_P2RX2 → enzyme_CA2t_fwd  (protein compartment)
   Genes: P2RX2

533. cplx_HOMOTRIMER_P2RX7_pc concentration
   3 protein_P2RX7 → cplx_HOMOTRIMER_P2RX7  (protein compartment)
   Genes: P2RX7

534. cplx_HOMOTRIMER_P2RX7_pc concentration
   cplx_HOMOTRIMER_P2RX7 →  (protein compartment)
   Genes: P2RX7

535. enzyme_Kt1_fwd_pc concentration
   1.27194 cplx_HOMOTRIMER_P2RX7 → enzyme_Kt1_fwd  (protein compartment)
   Genes: P2RX7

536. enzyme_NAt_fwd_pc concentration
   1.27194 cplx_HOMOTRIMER_P2RX7 → enzyme_NAt_fwd  (protein compartment)
   Genes: P2RX7

537. enzyme_CA2t_fwd_pc concentration
   1.27194 cplx_HOMOTRIMER_P2RX7 → enzyme_CA2t_fwd  (protein compartment)
   Genes: P2RX7

538. cplx_HOMOHEPTAMER_PANX1_pc concentration
   7 protein_PANX1 → cplx_HOMOHEPTAMER_PANX1  (protein compartment)
   Genes: PANX1

539. cplx_HOMOHEPTAMER_PANX1_pc concentration
   cplx_HOMOHEPTAMER_PANX1 →  (protein compartment)
   Genes: PANX1

540. enzyme_Kt1_fwd_pc concentration
   1.83849 cplx_HOMOHEPTAMER_PANX1 → enzyme_Kt1_fwd  (protein compartment)
   Genes: PANX1

541. enzyme_NAt_fwd_pc concentration
   1.83849 cplx_HOMOHEPTAMER_PANX1 → enzyme_NAt_fwd  (protein compartment)
   Genes: PANX1

542. enzyme_CA2t_fwd_pc concentration
   1.83849 cplx_HOMOHEPTAMER_PANX1 → enzyme_CA2t_fwd  (protein compartment)
   Genes: PANX1

543. cplx_HOMOTETRAMER_PFKL_pc concentration
   4 protein_PFKL → cplx_HOMOTETRAMER_PFKL  (protein compartment)
   Genes: PFKL

544. cplx_HOMOTETRAMER_PFKL_pc concentration
   cplx_HOMOTETRAMER_PFKL →  (protein compartment)
   Genes: PFKL

545. enzyme_PFK_fwd_pc concentration
   1.85385 cplx_HOMOTETRAMER_PFKL → enzyme_PFK_fwd  (protein compartment)
   Genes: PFKL

546. enzyme_PFK_fwd_pc concentration
   enzyme_PFK_fwd → enzyme_PFK_total  (protein compartment)
   Genes: (PFKL and PFKM) or (PFKL and PFKP) or PFKP or PFKL or PFKM

547. enzyme_PFK_total_pc concentration
   enzyme_PFK_total →  (protein compartment)
   Genes: (PFKL and PFKM) or (PFKL and PFKP) or PFKP or PFKL or PFKM

548. cplx_HETEROTETRAMER_PFKL_PFKM_M1L3_pc concentration
   3 protein_PFKL + protein_PFKM → cplx_HETEROTETRAMER_PFKL_PFKM_M1L3  (protein compartment)
   Genes: PFKL and PFKM

549. cplx_HETEROTETRAMER_PFKL_PFKM_M1L3_pc concentration
   cplx_HETEROTETRAMER_PFKL_PFKM_M1L3 →  (protein compartment)
   Genes: PFKL and PFKM

550. enzyme_PFK_fwd_pc concentration
   1.85454 cplx_HETEROTETRAMER_PFKL_PFKM_M1L3 → enzyme_PFK_fwd  (protein compartment)
   Genes: PFKL and PFKM

551. cplx_HETEROTETRAMER_PFKL_PFKM_M2L2_pc concentration
   2 protein_PFKL + 2 protein_PFKM → cplx_HETEROTETRAMER_PFKL_PFKM_M2L2  (protein compartment)
   Genes: PFKL and PFKM

552. cplx_HETEROTETRAMER_PFKL_PFKM_M2L2_pc concentration
   cplx_HETEROTETRAMER_PFKL_PFKM_M2L2 →  (protein compartment)
   Genes: PFKL and PFKM

553. enzyme_PFK_fwd_pc concentration
   1.85523 cplx_HETEROTETRAMER_PFKL_PFKM_M2L2 → enzyme_PFK_fwd  (protein compartment)
   Genes: PFKL and PFKM

554. cplx_HETEROTETRAMER_PFKL_PFKM_M3L1_pc concentration
   protein_PFKL + 3 protein_PFKM → cplx_HETEROTETRAMER_PFKL_PFKM_M3L1  (protein compartment)
   Genes: PFKL and PFKM

555. cplx_HETEROTETRAMER_PFKL_PFKM_M3L1_pc concentration
   cplx_HETEROTETRAMER_PFKL_PFKM_M3L1 →  (protein compartment)
   Genes: PFKL and PFKM

556. enzyme_PFK_fwd_pc concentration
   1.85591 cplx_HETEROTETRAMER_PFKL_PFKM_M3L1 → enzyme_PFK_fwd  (protein compartment)
   Genes: PFKL and PFKM

557. cplx_HETEROTETRAMER_PFKL_PFKP_P1L3_pc concentration
   3 protein_PFKL + protein_PFKP → cplx_HETEROTETRAMER_PFKL_PFKP_P1L3  (protein compartment)
   Genes: PFKL and PFKP

558. cplx_HETEROTETRAMER_PFKL_PFKP_P1L3_pc concentration
   cplx_HETEROTETRAMER_PFKL_PFKP_P1L3 →  (protein compartment)
   Genes: PFKL and PFKP

559. enzyme_PFK_fwd_pc concentration
   1.85622 cplx_HETEROTETRAMER_PFKL_PFKP_P1L3 → enzyme_PFK_fwd  (protein compartment)
   Genes: PFKL and PFKP

560. cplx_HETEROTETRAMER_PFKL_PFKP_P2L2_pc concentration
   2 protein_PFKL + 2 protein_PFKP → cplx_HETEROTETRAMER_PFKL_PFKP_P2L2  (protein compartment)
   Genes: PFKL and PFKP

561. cplx_HETEROTETRAMER_PFKL_PFKP_P2L2_pc concentration
   cplx_HETEROTETRAMER_PFKL_PFKP_P2L2 →  (protein compartment)
   Genes: PFKL and PFKP

562. enzyme_PFK_fwd_pc concentration
   1.85858 cplx_HETEROTETRAMER_PFKL_PFKP_P2L2 → enzyme_PFK_fwd  (protein compartment)
   Genes: PFKL and PFKP

563. cplx_HETEROTETRAMER_PFKL_PFKP_P3L1_pc concentration
   protein_PFKL + 3 protein_PFKP → cplx_HETEROTETRAMER_PFKL_PFKP_P3L1  (protein compartment)
   Genes: PFKL and PFKP

564. cplx_HETEROTETRAMER_PFKL_PFKP_P3L1_pc concentration
   cplx_HETEROTETRAMER_PFKL_PFKP_P3L1 →  (protein compartment)
   Genes: PFKL and PFKP

565. enzyme_PFK_fwd_pc concentration
   1.86094 cplx_HETEROTETRAMER_PFKL_PFKP_P3L1 → enzyme_PFK_fwd  (protein compartment)
   Genes: PFKL and PFKP

566. cplx_HOMOTETRAMER_PFKM_pc concentration
   4 protein_PFKM → cplx_HOMOTETRAMER_PFKM  (protein compartment)
   Genes: PFKM

567. cplx_HOMOTETRAMER_PFKM_pc concentration
   cplx_HOMOTETRAMER_PFKM →  (protein compartment)
   Genes: PFKM

568. enzyme_PFK_fwd_pc concentration
   1.8566 cplx_HOMOTETRAMER_PFKM → enzyme_PFK_fwd  (protein compartment)
   Genes: PFKM

569. cplx_HOMOTETRAMER_PFKP_pc concentration
   4 protein_PFKP → cplx_HOMOTETRAMER_PFKP  (protein compartment)
   Genes: PFKP

570. cplx_HOMOTETRAMER_PFKP_pc concentration
   cplx_HOMOTETRAMER_PFKP →  (protein compartment)
   Genes: PFKP

571. enzyme_PFK_fwd_pc concentration
   1.86331 cplx_HOMOTETRAMER_PFKP → enzyme_PFK_fwd  (protein compartment)
   Genes: PFKP

572. cplx_HOMODIMER_PGAM1_pc concentration
   2 protein_PGAM1 → cplx_HOMODIMER_PGAM1  (protein compartment)
   Genes: PGAM1

573. cplx_HOMODIMER_PGAM1_pc concentration
   cplx_HOMODIMER_PGAM1 →  (protein compartment)
   Genes: PGAM1

574. enzyme_DPGM_fwd_pc concentration
   0.489491 cplx_HOMODIMER_PGAM1 → enzyme_DPGM_fwd  (protein compartment)
   Genes: PGAM1

575. enzyme_DPGM_rev_pc concentration
   0.489491 cplx_HOMODIMER_PGAM1 → enzyme_DPGM_rev  (protein compartment)
   Genes: PGAM1

576. enzyme_PGM_fwd_pc concentration
   0.489491 cplx_HOMODIMER_PGAM1 → enzyme_PGM_fwd  (protein compartment)
   Genes: PGAM1

577. enzyme_PGM_rev_pc concentration
   0.489491 cplx_HOMODIMER_PGAM1 → enzyme_PGM_rev  (protein compartment)
   Genes: PGAM1

578. cplx_HOMODIMER_PGD_pc concentration
   2 protein_PGD → cplx_HOMODIMER_PGD  (protein compartment)
   Genes: PGD

579. cplx_HOMODIMER_PGD_pc concentration
   cplx_HOMODIMER_PGD →  (protein compartment)
   Genes: PGD

580. enzyme_GND_fwd_pc concentration
   0.774868 cplx_HOMODIMER_PGD → enzyme_GND_fwd  (protein compartment)
   Genes: PGD

581. enzyme_GND_fwd_pc concentration
   enzyme_GND_fwd → enzyme_GND_total  (protein compartment)
   Genes: PGD

582. enzyme_GND_total_pc concentration
   enzyme_GND_total →  (protein compartment)
   Genes: PGD

583. cplx_MONOMER_PGK1_pc concentration
   protein_PGK1 → cplx_MONOMER_PGK1  (protein compartment)
   Genes: PGK1

584. cplx_MONOMER_PGK1_pc concentration
   cplx_MONOMER_PGK1 →  (protein compartment)
   Genes: PGK1

585. enzyme_PGK_fwd_pc concentration
   0.404134 cplx_MONOMER_PGK1 → enzyme_PGK_fwd  (protein compartment)
   Genes: PGK1

586. enzyme_PGK_fwd_pc concentration
   enzyme_PGK_fwd → enzyme_PGK_total  (protein compartment)
   Genes: PGK1 or PGK2

587. enzyme_PGK_total_pc concentration
   enzyme_PGK_total →  (protein compartment)
   Genes: PGK1 or PGK2

588. enzyme_PGK_rev_pc concentration
   0.404134 cplx_MONOMER_PGK1 → enzyme_PGK_rev  (protein compartment)
   Genes: PGK1

589. enzyme_PGK_rev_pc concentration
   enzyme_PGK_rev → enzyme_PGK_total  (protein compartment)
   Genes: PGK1 or PGK2

590. cplx_MONOMER_PGK2_pc concentration
   protein_PGK2 → cplx_MONOMER_PGK2  (protein compartment)
   Genes: PGK2

591. cplx_MONOMER_PGK2_pc concentration
   cplx_MONOMER_PGK2 →  (protein compartment)
   Genes: PGK2

592. enzyme_PGK_fwd_pc concentration
   0.405387 cplx_MONOMER_PGK2 → enzyme_PGK_fwd  (protein compartment)
   Genes: PGK2

593. enzyme_PGK_rev_pc concentration
   0.405387 cplx_MONOMER_PGK2 → enzyme_PGK_rev  (protein compartment)
   Genes: PGK2

594. cplx_MONOMER_PGLS_pc concentration
   protein_PGLS → cplx_MONOMER_PGLS  (protein compartment)
   Genes: PGLS

595. cplx_MONOMER_PGLS_pc concentration
   cplx_MONOMER_PGLS →  (protein compartment)
   Genes: PGLS

596. enzyme_PGL_fwd_pc concentration
   0.281442 cplx_MONOMER_PGLS → enzyme_PGL_fwd  (protein compartment)
   Genes: PGLS

597. enzyme_PGL_fwd_pc concentration
   enzyme_PGL_fwd → enzyme_PGL_total  (protein compartment)
   Genes: PGLS

598. enzyme_PGL_total_pc concentration
   enzyme_PGL_total →  (protein compartment)
   Genes: PGLS

599. enzyme_PGL_rev_pc concentration
   0.281442 cplx_MONOMER_PGLS → enzyme_PGL_rev  (protein compartment)
   Genes: PGLS

600. enzyme_PGL_rev_pc concentration
   enzyme_PGL_rev → enzyme_PGL_total  (protein compartment)
   Genes: PGLS

601. cplx_MONOMER_PGM2_pc concentration
   protein_PGM2 → cplx_MONOMER_PGM2  (protein compartment)
   Genes: PGM2

602. cplx_MONOMER_PGM2_pc concentration
   cplx_MONOMER_PGM2 →  (protein compartment)
   Genes: PGM2

603. enzyme_PPM_fwd_pc concentration
   0.556041 cplx_MONOMER_PGM2 → enzyme_PPM_fwd  (protein compartment)
   Genes: PGM2

604. enzyme_PPM_fwd_pc concentration
   enzyme_PPM_fwd → enzyme_PPM_total  (protein compartment)
   Genes: PGM2

605. enzyme_PPM_total_pc concentration
   enzyme_PPM_total →  (protein compartment)
   Genes: PGM2

606. enzyme_PPM_rev_pc concentration
   0.556041 cplx_MONOMER_PGM2 → enzyme_PPM_rev  (protein compartment)
   Genes: PGM2

607. enzyme_PPM_rev_pc concentration
   enzyme_PPM_rev → enzyme_PPM_total  (protein compartment)
   Genes: PGM2

608. cplx_HOMOTRIMER_PIEZO1_pc concentration
   3 protein_PIEZO1 → cplx_HOMOTRIMER_PIEZO1  (protein compartment)
   Genes: PIEZO1

609. cplx_HOMOTRIMER_PIEZO1_pc concentration
   cplx_HOMOTRIMER_PIEZO1 →  (protein compartment)
   Genes: PIEZO1

610. enzyme_Kt1_fwd_pc concentration
   3.71885 cplx_HOMOTRIMER_PIEZO1 → enzyme_Kt1_fwd  (protein compartment)
   Genes: PIEZO1

611. enzyme_NAt_fwd_pc concentration
   3.71885 cplx_HOMOTRIMER_PIEZO1 → enzyme_NAt_fwd  (protein compartment)
   Genes: PIEZO1

612. enzyme_CA2t_fwd_pc concentration
   3.71885 cplx_HOMOTRIMER_PIEZO1 → enzyme_CA2t_fwd  (protein compartment)
   Genes: PIEZO1

613. cplx_HOMOTETRAMER_PKLR_pc concentration
   4 protein_PKLR → cplx_HOMOTETRAMER_PKLR  (protein compartment)
   Genes: PKLR

614. cplx_HOMOTETRAMER_PKLR_pc concentration
   cplx_HOMOTETRAMER_PKLR →  (protein compartment)
   Genes: PKLR

615. enzyme_PYK_fwd_pc concentration
   1.45998 cplx_HOMOTETRAMER_PKLR → enzyme_PYK_fwd  (protein compartment)
   Genes: PKLR

616. enzyme_PYK_fwd_pc concentration
   enzyme_PYK_fwd → enzyme_PYK_total  (protein compartment)
   Genes: PKM or PKLR

617. enzyme_PYK_total_pc concentration
   enzyme_PYK_total →  (protein compartment)
   Genes: PKM or PKLR

618. cplx_HOMOTETRAMER_PKM_pc concentration
   4 protein_PKM → cplx_HOMOTETRAMER_PKM  (protein compartment)
   Genes: PKM

619. cplx_HOMOTETRAMER_PKM_pc concentration
   cplx_HOMOTETRAMER_PKM →  (protein compartment)
   Genes: PKM

620. enzyme_PYK_fwd_pc concentration
   1.39049 cplx_HOMOTETRAMER_PKM → enzyme_PYK_fwd  (protein compartment)
   Genes: PKM

621. cplx_COMPLEX_VCP_PLAA_pc concentration
   protein_PLAA + 6 protein_VCP → cplx_COMPLEX_VCP_PLAA  (protein compartment)
   Genes: PLAA and VCP

622. cplx_COMPLEX_VCP_PLAA_pc concentration
   cplx_COMPLEX_VCP_PLAA →  (protein compartment)
   Genes: PLAA and VCP

623. enzyme_NTPA_fwd_pc concentration
   2.91892 cplx_COMPLEX_VCP_PLAA → enzyme_NTPA_fwd  (protein compartment)
   Genes: PLAA and VCP

624. cplx_HOMOTRIMER_PNP_pc concentration
   3 protein_PNP → cplx_HOMOTRIMER_PNP  (protein compartment)
   Genes: PNP

625. cplx_HOMOTRIMER_PNP_pc concentration
   cplx_HOMOTRIMER_PNP →  (protein compartment)
   Genes: PNP

626. enzyme_PUNP5_fwd_pc concentration
   0.719906 cplx_HOMOTRIMER_PNP → enzyme_PUNP5_fwd  (protein compartment)
   Genes: PNP

627. enzyme_PUNP5_fwd_pc concentration
   enzyme_PUNP5_fwd → enzyme_PUNP5_total  (protein compartment)
   Genes: PNP

628. enzyme_PUNP5_total_pc concentration
   enzyme_PUNP5_total →  (protein compartment)
   Genes: PNP

629. enzyme_PUNP5_rev_pc concentration
   0.719906 cplx_HOMOTRIMER_PNP → enzyme_PUNP5_rev  (protein compartment)
   Genes: PNP

630. enzyme_PUNP5_rev_pc concentration
   enzyme_PUNP5_rev → enzyme_PUNP5_total  (protein compartment)
   Genes: PNP

631. cplx_HOMODIMER_PPA1_pc concentration
   2 protein_PPA1 → cplx_HOMODIMER_PPA1  (protein compartment)
   Genes: PPA1

632. cplx_HOMODIMER_PPA1_pc concentration
   cplx_HOMODIMER_PPA1 →  (protein compartment)
   Genes: PPA1

633. enzyme_PPA_fwd_pc concentration
   0.537774 cplx_HOMODIMER_PPA1 → enzyme_PPA_fwd  (protein compartment)
   Genes: PPA1

634. cplx_HOMODIMER_PPA2_pc concentration
   2 protein_PPA2 → cplx_HOMODIMER_PPA2  (protein compartment)
   Genes: PPA2